Path2Models BMID000000141767: Glyoxylate and dicarboxylate metabolism
Organism: Thermosipho melanesiensis (strain BI429 / DSM 12029)
19 reactions and 19 genes.
The model assigns no subsystems; reactions are grouped by the KEGG pathway of their KEGG reaction, so a group may be only a fragment of its pathway. Arrows are two-way because the pipeline did not curate directions.

- CoA + acetoacetyl-CoA(4-) ⇌ 2 acetyl-CoA(4-) in the intracellular. Acetyl-CoA:acetyl-CoA C-acetyltransferase (EC 2.3.1.16, 2.3.1.9), encoded by Tmel_1134.
- H2O + acetyl-CoA(4-) + oxaloacetate ⇌ H(+) + CoA + citrate in the intracellular. acetyl-CoA:oxaloacetate C-acetyltransferase (thioester-hydrolysing) (EC 2.3.3.1, 2.3.3.3, 4.1.3.7), no gene assigned.
- H2O + cis-aconitate(3-) ⇌ citrate in the intracellular. citrate hydro-lyase (cis-aconitate-forming) (EC 4.2.1.3, 4.2.1.4), no gene assigned.
- acetyl-CoA(4-) + glyoxylate ⇌ (S)-malyl-CoA in the intracellular. (3S)-3-carboxy-3-hydroxypropanoyl-CoA glyoxylate-lyase (acetyl-CoA-forming) (EC 4.1.3.24), no gene assigned.
- CoA + ATP + (S)-malate ⇌ (S)-malyl-CoA + ADP + phosphate in the intracellular. (S)-Malate:CoA ligase (ADP-forming) (EC 6.2.1.9), encoded by MetaCyc_GHM1_1933_MONOMER.
- H(+) + L-glutamine zwitterion + ADP + phosphate ⇌ NH4(+) + ATP + L-glutamate in the intracellular. L-Glutamate:ammonia ligase (ADP-forming) (EC 6.3.1.2), encoded by Tmel_0990 or Tmel_1635 or MetaCyc_GHM1_1697_MONOMER or MetaCyc_GHM1_1043_MONOMER.
- 2 H(+) + 2 reduced ferredoxin + 2-oxoglutarate + L-glutamine zwitterion ⇌ 2 oxidized ferredoxin + 2 L-glutamate in the intracellular. L-glutamate:ferredoxin oxidoreductase (transaminating) (EC 1.4.7.1), encoded by MetaCyc_GHM1_1191_MONOMER.
- glycine + (6S)-5,6,7,8-tetrahydrofolate + NAD(+) ⇌ NADH(2-) + CO(2) + NH4(+) + (6R)-5,10-methylenetetrahydrofolate in the intracellular. glycine synthase (EC 1.4.4.2, 1.8.1.4, 2.1.2.10), encoded by Tmel_1738 or Tmel_1885 or MetaCyc_GHM1_1948_MONOMER.
- (6R)-5,10-methylenetetrahydrofolate + H2O + glycine ⇌ L-serine + (6S)-5,6,7,8-tetrahydrofolate in the intracellular. 5,10-Methylenetetrahydrofolate:glycine hydroxymethyltransferase (EC 2.1.2.1), encoded by Tmel_0686 or Tmel_1885 or MetaCyc_GHM1_732_MONOMER.
- L-serine + glyoxylate ⇌ glycine + 3-hydroxypyruvate in the intracellular. L-Serine:glyoxylate aminotransferase (EC 2.6.1.45), encoded by Tmel_0686 or MetaCyc_GHM1_116_MONOMER.
- H(+) + NADH(2-) + 3-hydroxypyruvate ⇌ D-glycerate + NAD(+) in the intracellular. D-Glycerate:NAD+ 2-oxidoreductase (EC 1.1.1.26, 1.1.1.29, 1.1.1.79, 1.1.1.81), encoded by Tmel_0085 or Tmel_0892.
- H(+) + 3-hydroxypyruvate + NADPH ⇌ D-glycerate + NADP(+) in the intracellular. D-Glycerate:NADP+ 2-oxidoreductase (EC 1.1.1.79, 1.1.1.81, 1.1.1.92), encoded by Tmel_0085 or Tmel_0892 or MetaCyc_GHM1_90_MONOMER.
- H(+) + NADPH + glyoxylate ⇌ glycolate + NADP(+) in the intracellular. glycolate:NADP+ oxidoreductase (EC 1.1.1.26, 1.1.1.79), encoded by Tmel_0892.
- H(+) + NADH(2-) + glyoxylate ⇌ glycolate + NAD(+) in the intracellular. Glycolate:NAD+ oxidoreductase (EC 1.1.1.26, 1.1.1.29, 1.1.1.79), encoded by Tmel_0892.
- hydrogen peroxide + glyoxylate ⇌ glycolate + dioxygen in the intracellular. Glycolate:oxygen 2-oxidoreductase (EC 1.1.3.-, 1.1.3.15), encoded by Tmel_0892.
- AH2 + glyoxylate ⇌ glycolate + an oxidized electron acceptor in the intracellular. glycolate:acceptor 2-oxidoreductase (EC 1.1.99.14), encoded by Tmel_0892.
- H(+) + NADH(2-) + oxaloacetate ⇌ NAD(+) + (S)-malate in the intracellular. (S)-malate:NAD+ oxidoreductase (EC 1.1.1.299, 1.1.1.37, 1.1.1.38), encoded by MetaCyc_GHM1_1640_MONOMER.
- H2O + 10-formyltetrahydrofolate(2-) ⇌ H(+) + formate + (6S)-5,6,7,8-tetrahydrofolate in the intracellular. 10-Formyltetrahydrofolate amidohydrolase (EC 3.5.1.10), no gene assigned.
- succinyl-CoA(5-) ⇌ (R)-methylmalonyl-CoA(5-) in the intracellular. (R)-Methylmalonyl-CoA CoA-carbonylmutase (EC 5.4.99.2), encoded by Tmel_0582 or Tmel_1860.

Genes: Tmel_1134, Tmel_0990, Tmel_1635, MetaCyc_GHM1_1697_MONOMER, MetaCyc_GHM1_1043_MONOMER, Tmel_0686, Tmel_1885, MetaCyc_GHM1_732_MONOMER, Tmel_0085, Tmel_0892, MetaCyc_GHM1_90_MONOMER, Tmel_0582, Tmel_1860, Tmel_1738, MetaCyc_GHM1_1948_MONOMER, MetaCyc_GHM1_116_MONOMER, MetaCyc_GHM1_1191_MONOMER, MetaCyc_GHM1_1640_MONOMER, MetaCyc_GHM1_1933_MONOMER